Amino Acid Metabolism in Rickettsia prowazekii str. Madrid E
Subsystem of Rickettsia_prowazekii_str._Madrid_E_SEED_model (dengxiao01/model_contorl), a genome-scale metabolic model of Rickettsia prowazekii str. Madrid E. It holds 6 reactions and 2 genes.
The model file names no subsystems; reactions are grouped by the subsystem or pathway that their identifiers have in BiGG, VMH, KEGG or MetaCyc, so a group may be only a fragment of its pathway.

1. mnxr123344c3, EC 3.4.13.18
   L-alanine + L-aspartate <-> L-alanyl-L-aspartate + H2O  (cytoplasm)
   Genes: peg.137 or peg.777

2. mnxr137141c3
   L-alanine + L-methionine <-> Met L ala L + H2O  (cytoplasm)
   Genes: peg.137 or peg.777

3. mnxr137142c3
   Gly pro L + H2O -> L-proline + glycine  (cytoplasm)
   Genes: peg.137 or peg.777

4. mnxr137140c3
   glycine + L-glutamate <-> Gly glu L + H2O  (cytoplasm)
   Genes: peg.137 or peg.777

5. mnxr137145c3
   L-asparagine + glycine <-> Gly asn L + H2O  (cytoplasm)
   Genes: peg.137 or peg.777

6. mnxr137143c3
   L-alanine + L-glutamate <-> Ala L glu L + H2O  (cytoplasm)
   Genes: peg.137 or peg.777

Genes: peg.137, peg.777